AGORA2 Escherichia coli MS 119 7: N-glycan degradation
Organism: Escherichia coli MS 119 7
7 reactions and 7 genes.

1. CMP-N-acetylneuraminate:alpha-N-acetylneuraminyl-2,3-beta-D-galactoside alpha-2,8-N-acetylneuraminyltransferase
   CMP-N-acetyl-beta-neuraminate(2-) + alpha-N-acetylneuraminosyl-(2->3)-beta-D-galactosyl-(1->4)-beta-D-glucosylceramide(1-) <-> CMP + GD3 + H+  (cytosol)
   Genes: HMPREF9346_RS22535 or WP_000347235.1

2. CMP-N-acetylneuraminate:alpha-N-acetylneuraminyl-2,3-beta-D-galactoside alpha-2,8-N-acetylneuraminyltransferase
   alpha-N-Acetylneuraminyl-2,3-beta-D-galactosyl-R + CMP-N-acetyl-beta-neuraminate(2-) <-> alpha-N-Acetylneuraminyl-2,8-alpha-N-acetylneuraminyl-2,3-beta-D- galactosyl-R + CMP + H+  (cytosol)
   Genes: HMPREF9346_RS22535 or WP_000347235.1

3. Acylneuraminyl hydrolase
   N-acetylneuraminate + GT1b <-> GQ1 + H2O  (cytosol)
   Genes: WP_000871512.1

4. Acylneuraminyl hydrolase
   N-acetylneuraminate + D-galactosyl-N-acylsphingosine + H+ <-> N-Acetylneuraminyl-Galactosylceramide + H2O  (cytosol)
   Genes: WP_000871512.1

5. beta-L-galactose-1-phosphate phosphohydrolase
   D-galactopyranose 1-phosphate + H2O <-> L-Galactose + phosphate  (cytosol)
   Genes: WP_001336489.1

6. D-Galactosyl-N-acetyl-D-galactosaminyl-(N-acetylneuraminyl)-D- galactosyl-D-glucosylceramide galactohydrolase
   ganglioside GM1 + H2O <-> N-Acetyl-D-galactosaminyl-1,4-beta-N-acetylneuraminyl-2,3-alpha-D- galactosyl-1,4-beta-D-glucosylceramide + D-Galactose  (cytosol)
   Genes: HMPREF9346_RS22195

7. UDP-alpha-D-galactose:D-galactosyl-(1->4)-beta-D-glucosyl-R 3-beta-galactosyltransferase
   D-Galactosyl-1,4-beta-D-glucosyl-R + UDP-D-galactose(2-) <-> D-Galactosyl-1,3-beta-D-galactosyl-1,4-beta-D-glucosyl-R + H+ + UDP  (cytosol)
   Genes: WP_000139667.1 or HMPREF9346_RS05995

Genes: HMPREF9346_RS22535, WP_000347235.1, WP_000871512.1, WP_001336489.1, HMPREF9346_RS22195, WP_000139667.1, HMPREF9346_RS05995